Pathway: Pyrimidine metabolism - Chlamydia psittaci CP3
KEGG pathway cpsc00240
Organism: Chlamydia psittaci CP3 (Prokaryotes > Bacteria > Chlamydiota > Chlamydia)
The steps and any description are KEGG's general ones. This genome's genes are matched to them by orthology.
Class: Metabolism > Nucleotide metabolism

Pyrimidine ribonucleotide biosynthesis, UMP => UDP/UTP,CDP/CTP (module M00052, complete in this genome)
1) UMP <=> UDP. ATP + UMP <=> ADP + UDP (R00158, EC 2.7.4.22). Catalysed by uridylate kinase: pyrH (B711_0058).
2) UDP <=> UTP. ATP + UDP <=> ADP + UTP (R00156, EC 2.7.4.6). Catalysed by nucleoside-diphosphate kinase: ndk (B711_0143).
3) UTP => CTP. ATP + UTP + Ammonia <=> ADP + Orthophosphate + CTP (R00571, EC 6.3.4.2). Catalysed by CTP synthase: B711_0690. Alternatively: ATP + UTP + L-Glutamine + H2O <=> ADP + Orthophosphate + CTP + L-Glutamate (R00573, EC 6.3.4.2). Catalysed by CTP synthase: B711_0690.
4) CTP <=> CDP. ATP + CDP <=> ADP + CTP (R00570, EC 2.7.4.6). Catalysed by nucleoside-diphosphate kinase: ndk.

Deoxyribonucleotide biosynthesis, ADP/GDP/CDP/UDP => dATP/dGTP/dCTP/dUTP (module M00053, complete in this genome)
1) ADP => dADP. dADP + Thioredoxin disulfide + H2O <=> Thioredoxin + ADP (R02017, EC 1.17.4.1). Catalysed by ribonucleoside-diphosphate reductase alpha chain: B711_0892; ribonucleoside-diphosphate reductase beta chain: B711_0891.
2) dADP => dATP. ATP + dADP <=> ADP + dATP (R01137, EC 2.7.4.6). Catalysed by nucleoside-diphosphate kinase: ndk.
3) New starting compound: GDP => dGDP. dGDP + Thioredoxin disulfide + H2O <=> GDP + Thioredoxin (R02019, EC 1.17.4.1). Catalysed by ribonucleoside-diphosphate reductase alpha chain: B711_0892; ribonucleoside-diphosphate reductase beta chain: B711_0891.
4) dGDP => dGTP. ATP + dGDP <=> ADP + dGTP (R01857, EC 2.7.4.6). Catalysed by nucleoside-diphosphate kinase: ndk.
5) New starting compound: CDP => dCDP. dCDP + Thioredoxin disulfide + H2O <=> Thioredoxin + CDP (R02024, EC 1.17.4.1). Catalysed by ribonucleoside-diphosphate reductase alpha chain: B711_0892; ribonucleoside-diphosphate reductase beta chain: B711_0891.
6) dCDP <=> dCTP. ATP + dCDP <=> ADP + dCTP (R02326, EC 2.7.4.6). Catalysed by nucleoside-diphosphate kinase: ndk.
7) New starting compound: UDP => dUDP. dUDP + Thioredoxin disulfide + H2O <=> Thioredoxin + UDP (R02018, EC 1.17.4.1). Catalysed by ribonucleoside-diphosphate reductase alpha chain: B711_0892; ribonucleoside-diphosphate reductase beta chain: B711_0891.
8) dUDP <=> dUTP. ATP + dUDP <=> ADP + dUTP (R02331, EC 2.7.4.6). Catalysed by nucleoside-diphosphate kinase: ndk.

Pyrimidine deoxyribonucleotide biosynthesis, UDP => dTTP (module M00938, partly present)
1) UDP => dUDP. Reaction R02018 (B711_0892, B711_0891), as in step 7 of module M00053.
2) dUDP <=> dUTP. Reaction R02331 (ndk), as in step 8 of module M00053.
3) dUTP => dUMP. dUTP + H2O <=> dUMP + Diphosphate (R02100, EC 3.6.1.23). Catalysed by dUTP diphosphatase: dut (B711_0402).
4) dUMP => dTMP. Reaction R02101 or R06613. No gene is listed for this step.
5) dTMP => dTDP. ATP + dTMP <=> ADP + dTDP (R02094, EC 2.7.4.9). Catalysed by dTMP kinase: B711_0585.
6) dTDP <=> dTTP. ATP + dTDP <=> ADP + dTTP (R02093, EC 2.7.4.6). Catalysed by nucleoside-diphosphate kinase: ndk.

Further reactions
  Orotate + 5-Phospho-alpha-D-ribose 1-diphosphate <=> Orotidine 5'-phosphate. Orotidine 5'-phosphate + Diphosphate <=> Orotate + 5-Phospho-alpha-D-ribose 1-diphosphate (R01870, EC 2.4.2.10). Catalysed by orotate phosphoribosyltransferase: B711_0156.
  UMP => Uridine. UMP + H2O <=> Uridine + Orthophosphate (R00963, EC 3.1.3.5). Catalysed by 5'/3'-nucleotidase: surE (B711_0601).
  dUMP => dUDP. ATP + dUMP <=> ADP + dUDP (R02098, EC 2.7.4.9). Catalysed by dTMP kinase: B711_0585.
  dUMP => Deoxyuridine. dUMP + H2O <=> Deoxyuridine + Orthophosphate (R02102, EC 3.1.3.5). Catalysed by 5'/3'-nucleotidase: surE.
  dTMP => Thymidine. dTMP + H2O <=> Thymidine + Orthophosphate (R01569, EC 3.1.3.5). Catalysed by 5'/3'-nucleotidase: surE.
  dTTP => dTMP. dTTP + H2O <=> dTMP + Diphosphate (R11323, EC 3.6.1.-). Catalysed by nucleoside triphosphate pyrophosphatase: maf (B711_0371).
  UTP => UMP. UTP + H2O <=> UMP + Diphosphate (R00662, EC 3.6.1.-). Catalysed by nucleoside triphosphate pyrophosphatase: maf.
  CTP => CMP. CTP + H2O <=> CMP + Diphosphate (R00515, EC 3.6.1.-). Catalysed by nucleoside triphosphate pyrophosphatase: maf.
  CMP => Cytidine. CMP + H2O <=> Cytidine + Orthophosphate (R00511, EC 3.1.3.5). Catalysed by 5'/3'-nucleotidase: surE.
  CMP <=> CDP. ATP + CMP <=> ADP + CDP (R00512, EC 2.7.4.25). Catalysed by CMP/dCMP kinase: cmk (B711_0202).
  dCMP => Deoxycytidine. dCMP + H2O <=> Deoxycytidine + Orthophosphate (R01664, EC 3.1.3.5). Catalysed by 5'/3'-nucleotidase: surE.
  dCMP <=> dCDP. ATP + dCMP <=> ADP + dCDP (R01665, EC 2.7.4.25). Catalysed by CMP/dCMP kinase: cmk.
  2'-Deoxy-5-hydroxymethylcytidine-5'-diphosphate => 2'-Deoxy-5-hydroxymethylcytidine-5'-triphosphate. 2'-Deoxy-5-hydroxymethylcytidine-5'-diphosphate + ATP <=> 2'-Deoxy-5-hydroxymethylcytidine-5'-triphosphate + ADP (R00139, EC 2.7.4.6). Catalysed by nucleoside-diphosphate kinase: ndk.
  dCTP => dUTP. dCTP + H2O <=> dUTP + Ammonia (R02325, EC 3.5.4.13). Catalysed by dCTP deaminase: dcd (B711_0467).
  3'-UMP => Uridine. 3'-UMP + H2O <=> Uridine + Orthophosphate (R01877, EC 3.1.3.6). Catalysed by 5'/3'-nucleotidase: surE.
  3'-CMP => Cytidine. 3'-CMP + H2O <=> Cytidine + Orthophosphate (R02370, EC 3.1.3.6). Catalysed by 5'/3'-nucleotidase: surE.

Compounds on the reference map, across all species
UDP; DNA; RNA; CMP; CTP; L-Glutamine; UTP; Urea; beta-Alanine; UMP; Uracil; CDP; 5-Phospho-alpha-D-ribose 1-diphosphate; Carbamoyl phosphate; Thymine; Thymidine; 3-Oxopropanoate; dCMP; Orotate; Uridine; (S)-Dihydroorotate; dTDP; dTMP; dUMP; Cytosine; Malonate; 5,6-Dihydrouracil; N-Carbamoyl-L-aspartate; dCTP; dTTP; dUTP; Cytidine; Deoxyuridine; 2-Deoxy-D-ribose 1-phosphate; dCDP; Barbiturate; Deoxycytidine; 3',5'-Cyclic CMP; 3-Hydroxypropanoate; Orotidine 5'-phosphate; Pseudouridine 5'-phosphate; (R)-3-Amino-2-methylpropanoate; dUDP; 3'-UMP; Carbamate; Pseudouridine; Methylmalonate; 2',3'-Cyclic CMP; 2',3'-Cyclic UMP; 5-Methylcytosine; 3-Ureidopropionate; 5-Hydroxymethyldeoxycytidylate; 5-Methylbarbiturate; 3'-CMP; P1,P4-Bis(5'-uridyl) tetraphosphate; 2'-Deoxy-5-hydroxymethylcytidine-5'-diphosphate; 2'-Deoxy-5-hydroxymethylcytidine-5'-triphosphate; 3-Oxo-3-ureidopropanoate; (Z)-3-Ureidoacrylate peracid; (Z)-3-Peroxyaminoacrylate; Aminoacrylate; Ureidoacrylate; 3-Oxo-3-ureidoisobutyrate; (R)-5,6-Dihydrothymine; (R)-3-Ureidoisobutyrate; 3',5'-Cyclic UMP

Modules complete in this genome
  Pyrimidine ribonucleotide biosynthesis, UMP => UDP/UTP,CDP/CTP (M00052)
  Deoxyribonucleotide biosynthesis, ADP/GDP/CDP/UDP => dATP/dGTP/dCTP/dUTP (M00053)

Related pathways
  Pentose phosphate pathway; Alanine, aspartate and glutamate metabolism; Valine, leucine and isoleucine degradation
